1262946.0 (lanl/friendlyNets): genome-scale metabolic model of Roseburia sp. CAG:380
File 1262946.0.xml in the GitHub repository lanl/friendlyNets.

The model has 962 reactions, 931 metabolites and 608 genes. Metabolites by compartment: cytosol 853, extracellular space 78.
The model file names no subsystems; reactions are grouped by the subsystem or pathway that their identifiers have in BiGG, VMH, KEGG or MetaCyc, so a group may be only a fragment of its pathway.

Subsystems (reactions, genes):
- Reactions with no subsystem: 229, 192
- Transport: 88, 71
- Exchange and demand reactions: 81, 0
- Purine metabolism: 59, 46
- Pyrimidine metabolism: 49, 32
- Fatty acid biosynthesis: 23, 11
- Arginine and proline metabolism: 20, 19
- Phenylalanine, tyrosine and tryptophan biosynthesis: 18, 16
- Glycine, serine and threonine metabolism: 17, 16
- Porphyrin and chlorophyll metabolism: 17, 9
- Glycolysis / Gluconeogenesis: 15, 22
- Nicotinate and nicotinamide metabolism: 15, 11
- Cysteine and methionine metabolism: 14, 15
- Terpenoid backbone biosynthesis: 14, 7
- Lysine biosynthesis: 13, 7
- Pantothenate and CoA biosynthesis: 12, 8
- Alanine, aspartate and glutamate metabolism: 12, 18
- Pentose phosphate pathway: 12, 11
- Galactose metabolism: 12, 16
- Ubiquinone and other terpenoid-quinone biosynthesis: 12, 4
- Histidine metabolism: 11, 11
- Folate biosynthesis: 10, 5
- Riboflavin metabolism: 10, 5
- Amino sugar and nucleotide sugar metabolism: 10, 9
- Valine, leucine and isoleucine biosynthesis: 10, 11
- biotin biosynthesis I: 10, 5
- Starch and sucrose metabolism: 9, 13
- One carbon pool by folate: 9, 8
- Thiamine metabolism: 8, 8
- Peptidoglycan biosynthesis: 7, 8
- Propanoate metabolism: 7, 12
- Citrate cycle (TCA cycle): 6, 6
- Pentose and glucuronate interconversions: 6, 5
- Fatty acid elongation: 6, 1
- Streptomycin biosynthesis: 5, 5
- Valine, leucine and isoleucine degradation: 5, 3
- Pyruvate metabolism: 5, 6
- Biotin metabolism: 5, 1
- Carbon fixation in photosynthetic organisms: 4, 4
- Fructose and mannose metabolism: 4, 3
- Glyoxylate and dicarboxylate metabolism: 3, 5
- Phenylalanine metabolism: 3, 7
- Glycerophospholipid metabolism: 3, 1
- superpathway of chorismate metabolism: 3, 1
- Nitrogen metabolism: 3, 2
- Vitamin B6 metabolism: 3, 3
- D-Glutamine and D-glutamate metabolism: 3, 3
- D-Alanine metabolism: 3, 2
- Glycerolipid metabolism: 3, 3
- beta-Alanine metabolism: 3, 3
- ubiquinol-8 biosynthesis (eukaryotic): 3, 0
- glycine biosynthesis II: 3, 0
- L-methionine biosynthesis I: 3, 0
- Lysine degradation: 2, 1
- Methane metabolism: 2, 4
- Taurine and hypotaurine metabolism: 2, 2
- Phosphonate and phosphinate metabolism: 2, 2
- Sulfur metabolism: 2, 4
- Lipopolysaccharide biosynthesis: 2, 2
- ATP biosynthesis: 2, 14
- adenosylcobalamin biosynthesis II (aerobic): 2, 1
- Butanoate metabolism: 2, 1
- Biosynthesis of siderophore group nonribosomal peptides: 1, 2
- Benzoate degradation: 1, 1
- S-adenosyl-L-methionine cycle I: 1, 1
- (aminomethyl)phosphonate degradation: 1, 2
- D-arabinose degradation II: 1, 1
- Fatty Acid Degradation: 1, 1
- L-lysine biosynthesis I: 1, 1
- superpathway of phospholipid biosynthesis I (bacteria): 1, 1
- Aminoacyl-tRNA biosynthesis: 1, 1
- rubber biosynthesis: 1, 1
- glycerol degradation V: 1, 2
- ophiobolin F biosynthesis: 1, 1
- 9-decynoate biosynthesis: 1, 1
- sedoheptulose bisphosphate bypass: 1, 3
- thiamine diphosphate biosynthesis I (E. coli): 1, 2
- thiazole biosynthesis I (facultative anaerobic bacteria): 1, 1
- thiazole biosynthesis II (aerobic bacteria): 1, 2
- S-methyl-5'-thioadenosine degradation III: 1, 1
- methylerythritol phosphate pathway I: 1, 1
- glycogen degradation I: 1, 3
- Tryptophan metabolism: 1, 0
- L-lysine degradation VII: 1, 0
- poly(ribitol phosphate) wall teichoic acid biosynthesis I (B. subtilis): 1, 0
- enterobacterial common antigen biosynthesis: 1, 0
- trehalose biosynthesis I: 1, 0
- pyridoxal 5'-phosphate biosynthesis II: 1, 0

Biomass reaction biomass: 0.00719528 Mn2+ + 0.00309563 Stearoyllipoteichoic acid (n=24), linked, unsubstituted + 0.00309563 Stearoyllipoteichoic acid (n=24), linked, glucose substituted + 0.00719528 Heme + 0.0251172 Stearoylcardiolipin (B. subtilis) + 0.00309563 Stearoyllipoteichoic acid (n=24), linked, N-acetyl-D-glucosamine + 0.00309563 tcam + 0.00719528 GSH + 0.148326 L-Asparagine + 0.00309563 Stearoyllipoteichoic acid (n=24), linked, D-alanine substituted + 0.00719528 Cl- + 0.00719528 2-Demethylmenaquinone 8 + 0.0116907 dGTP + 0.00719528 S-Adenosyl-L-methionine + 0.409331 Glycine + 0.176189 L-Phenylalanine + RNA transcription + Protein biosynthesis + 0.00719528 Siroheme + 0.161028 L-Proline + 0.00719528 Calomide + 0.00719528 Tetrahydrofolate + 0.00719528 FAD + 0.0544956 L-Tryptophan + 0.0151845 TTP + 0.0424026 GTP + 0.00309563 glycerol teichoic acid (n=45), linked, unsubstituted + 0.11104 L-Tyrosine + 0.0251172 Phosphatidylglycerol dioctadecanoyl + 0.186842 L-Threonine + 0.267561 L-Alanine + 0.00719528 Sulfate + 0.0261242 CTP + 0.261005 L-Glutamine + 0.0251172 phosphatidylethanolamine dioctadecanoyl + 41.2914 ATP + 0.00719528 NADP + 0.056954 L-Cysteine + 0.00719528 Fe2+ + 0.00719528 BIOT + 0.193398 L-Arginine + 0.00719528 Putrescine + 0.34746 L-Leucine + 0.00719528 UDP-N-acetylglucosamine + 0.00719528 CoA + 0.00719528 ACP + 0.00719528 Spermidine + 0.148326 L-Aspartate + 0.00719528 TPP + 0.00309563 glycerol teichoic acid (n=45), linked, D-ala substituted + 0.00719528 Mg + 0.00309563 Bactoprenyl diphosphate + 0.00719528 NAD + DNA replication + 0.261005 L-Glutamate + 0.00309563 Peptidoglycan polymer (n subunits) + 0.0151845 dATP + 0.00719528 FMN + 0.00719528 Ca2+ + 0.00719528 K+ + 0.216753 L-Serine + 0.00719528 Zn2+ + 0.00719528 Menaquinone 8 + 0.307716 L-Valine + 41.257 H+ + 0.0819482 L-Histidine + 0.113498 L-Methionine + 0.0116907 dCTP + 0.00719528 Riboflavin + 0.270429 L-Isoleucine + 0.0282247 UTP + 0.00719528 5-Methyltetrahydrofolate + 0.00719528 fe3 + 0.323695 L-Lysine + 0.00719528 10-Formyltetrahydrofolate + 0.00309563 glycerol teichoic acid (n=45), linked, glucose substituted + 0.00719528 Ubiquinone-8 + 0.00719528 Co2+ + 0.00719528 Cu2+ + 0.00719528 Pyridoxal phosphate => 0.00719528 Dimethylbenzimidazole + Biomass + 0.00719528 Cobinamide + 41.2498 Phosphate + 0.00719528 apo-ACP + 41.257 ADP + 0.0123825 Peptidoglycan polymer (n-1 subunits) + 45.354 H2O + 0.184897 PPi